C_acetobutylicum (DriesClose/Validation-PaRMMoSaHN): L-arginine biosynthesis III (via N-acetyl-L-citrulline)
Organism: an organism or community that the file does not name
10 reactions and 11 genes.

1. hydrogen-carbonate:L-glutamine amido-ligase (ADP-forming, carbamate-phosphorylating) (rxn00414_c0), EC 6.3.5.5, 2.7.2.9
   H2O + 2 ATP + L-Glutamine + H2CO3 => Phosphate + 2 H+ + 2 ADP + L-Glutamate + Carbamoylphosphate  (cytosol)
   Genes: BCPNCO_13450 and BCPNCO_13455
   KEGG R00575; MetaNetX MNXR96485

2. Acetyl-CoA:L-glutamate N-acetyltransferase (rxn00192_c0), EC 2.3.1.1
   L-Glutamate + Acetyl-CoA => H+ + CoA + N-Acetyl-L-glutamate  (cytosol)
   Genes: BCPNCO_12240 or BCPNCO_15425
   KEGG R00259; MetaNetX MNXR95259

3. ATP:N-acetyl-L-glutamate 5-phosphotransferase (rxn01917_c0), EC 2.7.2.8
   ATP + N-Acetyl-L-glutamate <=> ADP + n-acetylglutamyl-phosphate  (cytosol)
   Genes: BCPNCO_12230
   KEGG R02649; MetaNetX MNXR95256

4. N-acetyl-L-glutamate-5-semialdehyde:NADP+ 5-oxidoreductase (phosphrylating) (rxn02465_c0), EC 1.2.1.38
   Phosphate + NADP + 2-Acetamido-5-oxopentanoate <=> H+ + NADPH + n-acetylglutamyl-phosphate  (cytosol)
   Genes: BCPNCO_12235
   KEGG R03443; MetaNetX MNXR95530

5. N2-Acetyl-L-ornithine:2-oxoglutarate aminotransferase (rxn01637_c0), EC 2.6.1.11, 2.6.1.69
   2-Oxoglutarate + N-Acetylornithine <=> L-Glutamate + 2-Acetamido-5-oxopentanoate  (cytosol)
   Genes: BCPNCO_02075 or BCPNCO_12225
   KEGG R02283; MetaNetX MNXR95388

6. N2-Acetyl-L-ornithine amidohydrolase (rxn00469_c0), EC 3.5.1.16
   H2O + N-Acetylornithine <=> Acetate + Ornithine  (cytosol)
   Genes: BCPNCO_16020
   KEGG R00669; MetaNetX MNXR95377

7. N-acetyl-L-citrulline amidohydrolase (rxn15972_c0), EC 3.5.1.16
   H2O + N-Acetyl-L-citrulline <=> Acetate + Citrulline  (cytosol)
   Genes: BCPNCO_16020

8. L-Citrulline:L-aspartate ligase (AMP-forming) (rxn01434_c0), EC 6.3.4.5
   ATP + L-Aspartate + Citrulline => PPi + 2 H+ + AMP + L-Argininosuccinate  (cytosol)
   Genes: BCPNCO_05150
   MetaNetX MNXR95949

9. 2-(Nomega-L-arginino)succinate arginine-lyase (fumarate-forming) (rxn00802_c0), EC 4.3.2.1
   L-Argininosuccinate <=> Fumarate + L-Arginine  (cytosol)
   Genes: BCPNCO_05155
   MetaNetX MNXR95948

10. rxn07456 (rxn07456_c0), EC 6.3.5.5, 2.7.2.9
   NH3 + 2 ATP + H2CO3 => Phosphate + 2 H+ + 2 ADP + Carbamoylphosphate  (cytosol)
   Genes: BCPNCO_13450 and BCPNCO_13455
   KEGG R07641; MetaNetX MNXR96486